One subsystem of blankName (saracardoso/Metabolic_Models), a genome-scale metabolic model of Homo sapiens: 84 reactions and 69 genes.

- dolichyl-phosphate-D-mannose + G00006 -> dolichyl-phosphate + G10595 + H+ in the endoplasmic reticulum. MAR07274 (EC 2.4.1.258), encoded by ALG3.
- dolichyl-phosphate + H2O -> dolichol + Pi in the endoplasmic reticulum. MAR07261 (EC 2.4.1.256), encoded by ALG10. Closed in the default model.
- dolichol [endoplasmic reticulum] -> dolichol [cytosol]. Dolichol Diffusion, Human (Uterus) (EC 3.6.1.43), no gene assigned. Closed in the default model.
- CTP + dolichol -> CDP + dolichyl-phosphate + H+ in the cytosol. MAR07263 (EC 2.7.1.108), encoded by DOLK. Closed in the default model.
- dolichyl-phosphate + UDP-N-acetylglucosamine -> N-acetyl-D-glucosaminyldiphosphodolichol + UMP in the cytosol. MAR07264 (EC 2.7.8.15), encoded by DPAGT1.
- N-acetyl-D-glucosaminyldiphosphodolichol + UDP-N-acetylglucosamine -> H+ + N,N-chitobiosyldiphosphodolichol + UDP in the cytosol. MAR07265 (EC 2.4.1.141), encoded by ALG13 or ALG14.
- GDP-mannose + N,N-chitobiosyldiphosphodolichol -> beta-D-mannosyldiacetylchitobiosyldiphosphodolichol + GDP + H+ in the cytosol. MAR07266 (EC 2.4.1.142), encoded by ALG1.
- beta-D-mannosyldiacetylchitobiosyldiphosphodolichol + GDP-mannose -> alpha-D-mannosyl-beta-D-mannosyl-diacetylchitobiosyldiphosphodolichol + GDP + H+ in the cytosol. MAR07267 (EC 2.4.1.132), encoded by ALG2.
- alpha-D-mannosyl-beta-D-mannosyl-diacetylchitobiosyldiphosphodolichol + GDP-mannose -> G00005 + GDP + H+ in the cytosol. MAR07268 (EC 2.4.1.257), encoded by ALG2.
- G00005 + GDP-mannose -> G10526 + GDP + H+ in the cytosol. MAR07269 (EC 2.4.1.131), encoded by ALG11.
- G10526 + GDP-mannose -> G00006 + GDP + H+ in the cytosol. MAR07270 (EC 2.4.1.131), encoded by ALG11.
- dolichyl-phosphate + GDP-mannose -> dolichyl-phosphate-D-mannose + GDP in the cytosol. MAR07271 (EC 2.4.1.83), encoded by (DPM1 and DPM2 and DPM3) or ALG12.
- dolichyl-phosphate + UDP-glucose -> UDP + dolichyl-D-glucosyl-phosphate in the cytosol. UDPglucose:Dolichyl-Phosphate Beta-D-Glucosyltransferase (Liver) (EC 2.4.1.117), encoded by ALG5. PMID 8280060.
- dolichyl-D-glucosyl-phosphate [cytosol] -> dolichyl-D-glucosyl-phosphate [endoplasmic reticulum]. Dolichyl Beta-D-Glucosyl Phosphate Flippase (Liver), no gene assigned. PMID 12137737.
- dolichyl-D-glucosyl-phosphate + G00007 -> dolichyl-phosphate + G10598 + H+ in the endoplasmic reticulum. MAR07279 (EC 2.4.1.267), encoded by ALG6.
- dolichyl-phosphate + UDP-glucose -> dolichyl-D-glucosyl-phosphate + UDP in the endoplasmic reticulum. MAR07278 (EC 2.4.1.117), encoded by ALG5.
- dolichyl-D-glucosyl-phosphate + G10598 -> dolichyl-phosphate + G10599 + H+ in the endoplasmic reticulum. MAR07280 (EC 2.4.1.265), encoded by ALG8.
- dolichyl-D-glucosyl-phosphate + G10599 -> (Glc)3 (GlcNAc)2 (Man)9 (PP-Dol)1 + dolichyl-phosphate + H+ in the endoplasmic reticulum. MAR07281 (EC 2.4.1.256), encoded by ALG10 or ALG10B or ALG8.
- (Glc)3 (GlcNAc)2 (Man)9 (PP-Dol)1 + [protein]-L-asparagine -> (alpha-D-Glucosyl)3-(alpha-D-mannosyl)8-beta-D-mannosyl-diacetylchitobiosyl-L-asparagine (protein) + dolichyl-diphosphate + H+ in the endoplasmic reticulum. MAR07285 (EC 2.4.99.18), encoded by (RPN2 and DAD1 and STT3A and RPN1 and DDOST) or (TUSC3 and RPN2 and DAD1 and STT3B and RPN1 and DDOST).
- (alpha-D-Glucosyl)3-(alpha-D-mannosyl)8-beta-D-mannosyl-diacetylchitobiosyl-L-asparagine (protein) + H2O -> (alpha-D-Glucosyl)2-(alpha-D-mannosyl)8-beta-D-mannosyl-diacetylchitobiosyl-L-asparagine (protein) + glucose in the endoplasmic reticulum. MAR07286 (EC 3.2.1.106), encoded by MOGS.
- (alpha-D-Glucosyl)2-(alpha-D-mannosyl)8-beta-D-mannosyl-diacetylchitobiosyl-L-asparagine (protein) + H2O -> (alpha-D-Glucosyl)-(alpha-D-mannosyl)8-beta-D-mannosyl-diacetylchitobiosyl-L-asparagine (protein) + glucose in the endoplasmic reticulum. MAR07287 (EC 3.2.1.84), encoded by GANAB.
- (alpha-D-Glucosyl)-(alpha-D-mannosyl)8-beta-D-mannosyl-diacetylchitobiosyl-L-asparagine (protein) + H2O -> glucosyl-(alpha-D-mannosyl)7-beta-D-mannosyl-diacetylchitobiosyl-L-asparagine, isoform C (protein) + mannose in the endoplasmic reticulum. MAR07288, no gene assigned. Closed in the default model.
- glucosyl-(alpha-D-mannosyl)7-beta-D-mannosyl-diacetylchitobiosyl-L-asparagine, isoform C (protein) + H2O -> glucosyl-(alpha-D-mannosyl)6-beta-D-mannosyl-diacetylchitobiosyl-L-asparagine (protein) + mannose in the endoplasmic reticulum. MAR07291 (EC 3.2.1.113), encoded by MAN1A1 or MAN1C1 or MAN1B1 or MAN1A2. Closed in the default model.
- (alpha-D-Glucosyl)-(alpha-D-mannosyl)8-beta-D-mannosyl-diacetylchitobiosyl-L-asparagine (protein) + H2O -> glucosyl-(alpha-D-mannosyl)7-beta-D-mannosyl-diacetylchitobiosyl-L-asparagine, isoform B (protein) + mannose in the endoplasmic reticulum. MAR07289 (EC 3.2.1.113), encoded by MAN1A1 or MAN1C1 or MAN1B1 or MAN1A2.
- glucosyl-(alpha-D-mannosyl)7-beta-D-mannosyl-diacetylchitobiosyl-L-asparagine, isoform B (protein) + H2O -> glucosyl-(alpha-D-mannosyl)6-beta-D-mannosyl-diacetylchitobiosyl-L-asparagine (protein) + mannose in the endoplasmic reticulum. MAR07292, no gene assigned.
- (alpha-D-Glucosyl)-(alpha-D-mannosyl)8-beta-D-mannosyl-diacetylchitobiosyl-L-asparagine (protein) + H2O -> (alpha-D-mannosyl)8-beta-D-mannosyl-diacetylchitobiosyl-L-asparagine (protein) + glucose in the endoplasmic reticulum. MAR07290, no gene assigned. Closed in the default model.
- (alpha-D-mannosyl)8-beta-D-mannosyl-diacetylchitobiosyl-L-asparagine (protein) + H2O -> (alpha-D-mannosyl)7-beta-D-mannosyl-diacetylchitobiosyl-L-asparagine, isoform B (protein) + mannose in the endoplasmic reticulum. MAR07293 (EC 3.2.1.113), encoded by MAN1A1 or MAN1C1 or MAN1B1 or MAN1A2. Closed in the default model.
- dolichyl-diphosphate + H2O -> dolichyl-phosphate + H+ + Pi in the endoplasmic reticulum. MAR08691, encoded by DOLPP1.
- dolichyl-D-glucosyl-phosphate + H2O -> dolichyl-phosphate + glucose + H+ in the endoplasmic reticulum. MAR08692, no gene assigned. Closed in the default model.
- dolichyl-phosphate-D-mannose + G10595 -> dolichyl-phosphate + G10596 + H+ in the endoplasmic reticulum. MAR07275 (EC 2.4.1.259), encoded by (DPM1 and DPM2 and DPM3) or ALG9.
- dolichyl-phosphate-D-mannose + G10596 -> dolichyl-phosphate + G10597 + H+ in the endoplasmic reticulum. MAR07276 (EC 2.4.1.260), encoded by ALG12 or ALG3.
- dolichyl-phosphate-D-mannose + G10597 -> dolichyl-phosphate + G00007 + H+ in the endoplasmic reticulum. MAR07277 (EC 2.4.1.261), encoded by ALG9.
- (alpha-D-Glucosyl)3-(alpha-D-mannosyl)8-beta-D-mannosyl-diacetylchitobiosyl-L-asparagine (protein) + 4 H2O -> (alpha-D-mannosyl)7-beta-D-mannosyl-diacetylchitobiosyl-L-asparagine, isoform A (protein) + 3 glucose + mannose in the Golgi apparatus. MAR07301, no gene assigned. Closed in the default model.
- (alpha-D-mannosyl)7-beta-D-mannosyl-diacetylchitobiosyl-L-asparagine, isoform A (protein) + H2O -> (alpha-D-mannosyl)6-beta-D-mannosyl-diacetylchitobiosyl-L-asparagine (protein) (A) + mannose in the Golgi apparatus. MAR07310 (EC 3.2.1.113), encoded by MAN1A1 or MAN1C1 or MAN1B1 or MAN1A2. Closed in the default model.
- (alpha-D-mannosyl)6-beta-D-mannosyl-diacetylchitobiosyl-L-asparagine (protein) (A) + H2O -> (alpha-D-mannosyl)5-beta-D-mannosyl-diacetylchitobiosyl-L-asparagine (protein) (C) + mannose in the Golgi apparatus. MAR07315 (EC 3.2.1.113), encoded by MAN1A1 or MAN1C1 or MAN1B1 or MAN1A2. Closed in the default model.
- (alpha-D-mannosyl)5-beta-D-mannosyl-diacetylchitobiosyl-L-asparagine (protein) (C) + H2O -> (alpha-D-mannosyl)4-beta-D-mannosyl-diacetylchitobiosyl-L-asparagine (protein) + mannose in the Golgi apparatus. MAR07320 (EC 3.2.1.113), encoded by MAN1A1 or MAN1C1 or MAN1B1 or MAN1A2. Closed in the default model.
- (alpha-D-mannosyl)4-beta-D-mannosyl-diacetylchitobiosyl-L-asparagine (protein) + UDP-N-acetylglucosamine -> H+ + nm4masn + UDP in the Golgi apparatus. MAR07323 (EC 2.4.1.101), encoded by MGAT1.
- 2 H2O + nm4masn -> 2 mannose + nm2masn in the Golgi apparatus. MAR07324 (EC 3.2.1.114), encoded by MAN2A1 or MAN2A2.
- nm2masn + UDP-N-acetylglucosamine -> H+ + n2m2masn + UDP in the Golgi apparatus. MAR07325 (EC 2.4.1.143), encoded by MGAT2.
- n2m2masn + UDP-N-acetylglucosamine -> H+ + n2m2nmasn + UDP in the Golgi apparatus. MAR07326 (EC 2.4.1.144), encoded by MGAT3.
- n2m2masn + UDP-N-acetylglucosamine -> G00020 + H+ + UDP in the Golgi apparatus. MAR07327 (EC 2.4.1.145), encoded by MGAT4A or MGAT4B or MGAT4C.
- G00020 + UDP-N-acetylglucosamine -> G00021 + H+ + UDP in the Golgi apparatus. MAR07328 (EC 2.4.1.155), encoded by MGAT5.
- G00021 + UDP-N-acetylglucosamine -> G00022 + H+ + UDP in the Golgi apparatus. MAR07329 (EC 2.4.1.201), encoded by MGAT4C. PMID 10570912.
- GDP-L-fucose + n2m2masn -> fn2m2masn + GDP + H+ in the Golgi apparatus. MAR07332 (EC 2.4.1.68), encoded by FUT8.
- fn2m2masn + 2 UDP-galactose -> 2 H+ + l2fn2m2masn + 2 UDP in the Golgi apparatus. MAR07333 (EC 2.4.1.38), encoded by B4GALT1 or B4GALT2 or B4GALT5 or B4GALT3.
- 2 CMP-N-acetylneuraminate + l2fn2m2masn -> 2 CMP + 2 H+ + PA6 in the Golgi apparatus. MAR07334 (EC 2.4.99.1), encoded by ST6GAL1 or ST6GAL2.
- n2m2masn + UDP-N-acetylglucosamine -> H+ + n3m2masn + UDP in the Golgi apparatus. MAR08693 (EC 2.4.1.145), encoded by MGAT4A or MGAT4B or MGAT4C.
- n3m2masn + UDP-N-acetylglucosamine -> H+ + n4m2masn + UDP in the Golgi apparatus. MAR08694 (EC 2.4.1.155), encoded by MGAT5.
- n4m2masn + UDP-N-acetylglucosamine -> H+ + n5m2masn + UDP in the Golgi apparatus. MAR08695, no gene assigned.
- (alpha-D-mannosyl)7-beta-D-mannosyl-diacetylchitobiosyl-L-asparagine, isoform A (protein) + H2O -> (alpha-D-mannosyl)6-beta-D-mannosyl-diacetylchitobiosyl-L-asparagine (protein) (C) + mannose in the Golgi apparatus. MAR07313 (EC 3.2.1.113), encoded by MAN1A1 or MAN1C1 or MAN1B1 or MAN1A2. Closed in the default model.
- (alpha-D-mannosyl)6-beta-D-mannosyl-diacetylchitobiosyl-L-asparagine (protein) (C) + H2O -> (alpha-D-mannosyl)5-beta-D-mannosyl-diacetylchitobiosyl-L-asparagine (protein) (C) + mannose in the Golgi apparatus. MAR07319 (EC 3.2.1.113), encoded by MAN1A1 or MAN1C1 or MAN1B1 or MAN1A2. Closed in the default model.
- (alpha-D-Glucosyl)2-(alpha-D-mannosyl)8-beta-D-mannosyl-diacetylchitobiosyl-L-asparagine (protein) + 3 H2O -> (alpha-D-mannosyl)7-beta-D-mannosyl-diacetylchitobiosyl-L-asparagine, isoform A (protein) + 2 glucose + mannose in the Golgi apparatus. MAR07302, no gene assigned. Closed in the default model.
- (alpha-D-Glucosyl)-(alpha-D-mannosyl)8-beta-D-mannosyl-diacetylchitobiosyl-L-asparagine (protein) + 2 H2O -> (alpha-D-mannosyl)7-beta-D-mannosyl-diacetylchitobiosyl-L-asparagine, isoform A (protein) + glucose + mannose in the Golgi apparatus. MAR07303, no gene assigned. Closed in the default model.
- glucosyl-(alpha-D-mannosyl)7-beta-D-mannosyl-diacetylchitobiosyl-L-asparagine, isoform C (protein) + 2 H2O -> (alpha-D-mannosyl)6-beta-D-mannosyl-diacetylchitobiosyl-L-asparagine (protein) (C) + glucose + mannose in the Golgi apparatus. MAR07304, no gene assigned. Closed in the default model.
- glucosyl-(alpha-D-mannosyl)7-beta-D-mannosyl-diacetylchitobiosyl-L-asparagine, isoform B (protein) + 2 H2O -> (alpha-D-mannosyl)6-beta-D-mannosyl-diacetylchitobiosyl-L-asparagine (protein) (B2) + glucose + mannose in the Golgi apparatus. MAR07305, no gene assigned. Closed in the default model.
- (alpha-D-mannosyl)6-beta-D-mannosyl-diacetylchitobiosyl-L-asparagine (protein) (B2) + H2O -> (alpha-D-mannosyl)5-beta-D-mannosyl-diacetylchitobiosyl-L-asparagine (protein) (B1) + mannose in the Golgi apparatus. MAR07317 (EC 3.2.1.113), encoded by MAN1A1 or MAN1C1 or MAN1B1 or MAN1A2. Closed in the default model.
- (alpha-D-mannosyl)5-beta-D-mannosyl-diacetylchitobiosyl-L-asparagine (protein) (B1) + H2O -> (alpha-D-mannosyl)4-beta-D-mannosyl-diacetylchitobiosyl-L-asparagine (protein) + mannose in the Golgi apparatus. MAR07321 (EC 3.2.1.113), encoded by MAN1A1 or MAN1C1 or MAN1B1 or MAN1A2.
- (alpha-D-mannosyl)6-beta-D-mannosyl-diacetylchitobiosyl-L-asparagine (protein) (B2) + H2O -> (alpha-D-mannosyl)5-beta-D-mannosyl-diacetylchitobiosyl-L-asparagine (protein) (B2) + mannose in the Golgi apparatus. MAR07318 (EC 3.2.1.113), encoded by MAN1A1 or MAN1C1 or MAN1B1 or MAN1A2. Closed in the default model.
- (alpha-D-mannosyl)5-beta-D-mannosyl-diacetylchitobiosyl-L-asparagine (protein) (B2) + H2O -> (alpha-D-mannosyl)4-beta-D-mannosyl-diacetylchitobiosyl-L-asparagine (protein) + mannose in the Golgi apparatus. MAR07322 (EC 3.2.1.113), encoded by MAN1A1 or MAN1C1 or MAN1B1 or MAN1A2. Closed in the default model.
- glucosyl-(alpha-D-mannosyl)6-beta-D-mannosyl-diacetylchitobiosyl-L-asparagine (protein) + 2 H2O -> (alpha-D-mannosyl)5-beta-D-mannosyl-diacetylchitobiosyl-L-asparagine (protein) (B1) + glucose + mannose in the Golgi apparatus. MAR07306, no gene assigned.
- (alpha-D-mannosyl)8-beta-D-mannosyl-diacetylchitobiosyl-L-asparagine (protein) + H2O -> (alpha-D-mannosyl)7-beta-D-mannosyl-diacetylchitobiosyl-L-asparagine, isoform A (protein) + mannose in the Golgi apparatus. MAR07308 (EC 3.2.1.113), encoded by MAN1A1 or MAN1C1 or MAN1B1 or MAN1A2. Closed in the default model.
- (alpha-D-mannosyl)8-beta-D-mannosyl-diacetylchitobiosyl-L-asparagine (protein) + H2O -> (alpha-D-mannosyl)7-beta-D-mannosyl-diacetylchitobiosyl-L-asparagine, isoform C (protein) + mannose in the Golgi apparatus. MAR07309 (EC 3.2.1.113), encoded by MAN1A1 or MAN1C1 or MAN1B1 or MAN1A2. Closed in the default model.
- (alpha-D-mannosyl)7-beta-D-mannosyl-diacetylchitobiosyl-L-asparagine, isoform C (protein) + H2O -> (alpha-D-mannosyl)6-beta-D-mannosyl-diacetylchitobiosyl-L-asparagine (protein) (C) + mannose in the Golgi apparatus. MAR07314 (EC 3.2.1.113), encoded by MAN1A1 or MAN1C1 or MAN1B1 or MAN1A2. Closed in the default model.
- (alpha-D-mannosyl)7-beta-D-mannosyl-diacetylchitobiosyl-L-asparagine, isoform B (protein) + H2O -> (alpha-D-mannosyl)6-beta-D-mannosyl-diacetylchitobiosyl-L-asparagine (protein) (B1) + mannose in the Golgi apparatus. MAR07311 (EC 3.2.1.113), encoded by MAN1A1 or MAN1C1 or MAN1B1 or MAN1A2. Closed in the default model.
- (alpha-D-mannosyl)6-beta-D-mannosyl-diacetylchitobiosyl-L-asparagine (protein) (B1) + H2O -> (alpha-D-mannosyl)5-beta-D-mannosyl-diacetylchitobiosyl-L-asparagine (protein) (B1) + mannose in the Golgi apparatus. MAR07316 (EC 3.2.1.113), encoded by MAN1A1 or MAN1C1 or MAN1B1 or MAN1A2. Closed in the default model.
- (alpha-D-mannosyl)7-beta-D-mannosyl-diacetylchitobiosyl-L-asparagine, isoform B (protein) + H2O -> (alpha-D-mannosyl)6-beta-D-mannosyl-diacetylchitobiosyl-L-asparagine (protein) (B2) + mannose in the Golgi apparatus. MAR07312 (EC 3.2.1.113), encoded by MAN1A1 or MAN1C1 or MAN1B1 or MAN1A2. Closed in the default model.
- H2O + PA6 -> 6-deoxy-L-galactose + de-Fuc form of PA6 in the extracellular. MAR07580 (EC 3.2.1.51), encoded by FUCA2 or FUCA1. Closed in the default model.
- H2O + PA6 -> 6-deoxy-L-galactose + de-Fuc form of PA6 in the lysosome. MAR07582 (EC 3.2.1.51), encoded by FUCA2 or FUCA1. Closed in the default model.
- de-Fuc form of PA6 + H2O -> [protein]-L-asparagine + de-Fuc form of PA6 (wo peptide linkage) in the lysosome. MAR07574 (EC 3.5.1.26), encoded by AGA.
- de-Fuc form of PA6 (wo peptide linkage) + H2O -> de-Fuc, GlcNAc removed PA6 (wo peptide linkage) + N-acetylglucosamine in the lysosome. MAR07575 (EC 3.2.1.96), encoded by ENGASE.
- de-Fuc, GlcNAc removed PA6 (wo peptide linkage) + 2 H2O -> l2n2m2mn + 2 N-acetylneuraminate in the lysosome. MAR07576 (EC 3.4.16.5, 3.2.1.18, 3.2.1.23), encoded by CTSA or NEU2 or NEU3 or GLB1 or NEU4 or NEU1.
- 2 H2O + l2n2m2mn -> 2 galactose + n2m2mn in the lysosome. MAR07577 (EC 3.1.6.4, 3.2.1.18, 3.2.1.23, 3.4.16.5), encoded by CTSA and GALNS and GLB1 and NEU1.
- 2 H2O + n2m2mn -> (alpha-D-mannosyl)2-beta-D-mannosyl-N-acetylglucosamine + 2 N-acetylglucosamine in the lysosome. MAR07578 (EC 3.2.1.52), encoded by HEXB or HEXD or HEXA.
- (alpha-D-mannosyl)2-beta-D-mannosyl-N-acetylglucosamine + 2 H2O -> beta-1,4-mannose-N-acetylglucosamine + 2 mannose in the lysosome. MAR07428 (EC 3.2.1.24), encoded by MAN2B2 or MAN2B1 or MAN2C1.
- beta-1,4-mannose-N-acetylglucosamine + H2O -> mannose + N-acetylglucosamine in the lysosome. MAR07429 (EC 3.2.1.25), encoded by MANBA.
- H2O + n2m2nmasn -> [protein]-L-asparagine + n2m2nm in the lysosome. MAR07585 (EC 3.5.1.26), encoded by AGA.
- H2O + n2m2nm -> n2m2nmn + N-acetylglucosamine in the lysosome. MAR07586, encoded by ENGASE.
- 3 H2O + n2m2nmn -> (alpha-D-mannosyl)2-beta-D-mannosyl-N-acetylglucosamine + 3 N-acetylglucosamine in the lysosome. MAR07587 (EC 3.2.1.52), encoded by HEXB or HEXD or HEXA.
- PPi + trans,trans,cis-geranyl-geranyl-pp <-> dimethylallyl-PP + farnesyl-PP in the cytosol. MAR01532 (EC 2.5.1.10), encoded by GGPS1 or FDPS. PMID 9741684, 9054372.
- farnesyl-PP + isopentenyl-pPP -> PPi + trans,trans,cis-geranyl-geranyl-pp in the cytosol. Farnesyltranstransferase (Trans, Trans, Cis-Geranylgeranyl Diphosphate-Generating) (EC 6.3.2.17), no gene assigned.
- 16 isopentenyl-pPP + trans,trans,cis-geranyl-geranyl-pp -> dehydrodolichol-diphosphate + 16 PPi in the cytosol. MAR07254 (EC 2.5.1.87), encoded by DHDDS. Closed in the default model.
- dehydrodolichol-diphosphate + H2O -> dehydrodolichol-phosphate + H+ + Pi in the cytosol. MAR07258, no gene assigned. Closed in the default model.
- dehydrodolichol-phosphate + H2O -> dehydrodolichol + Pi in the cytosol. MAR07259, no gene assigned. Closed in the default model.
- dehydrodolichol + H+ + NADPH -> dolichol + NADP+ in the cytosol. MAR07260, no gene assigned. Closed in the default model.

Genes: GGPS1, FDPS, DHDDS, ALG10, DOLK, DPAGT1, ALG13, ALG14, ALG1, ALG2, ALG11, DPM1, DPM2, DPM3, ALG12, ALG3, ALG9, ALG5, ALG6, ALG8, ALG10B, RPN2, DAD1, STT3A, RPN1, DDOST, TUSC3, STT3B, MOGS, GANAB, MAN1A1, MAN1C1, MAN1B1, MAN1A2, MGAT1, MAN2A1, MAN2A2, MGAT2, MGAT3, MGAT4A, MGAT4B, MGAT4C, MGAT5, FUT8, B4GALT1, B4GALT2, B4GALT5, B4GALT3, ST6GAL1, ST6GAL2, MAN2B2, MAN2B1, MAN2C1, MANBA, AGA, ENGASE, CTSA, NEU2, NEU3, GLB1, NEU4, NEU1, GALNS, HEXB, HEXD, HEXA, FUCA2, FUCA1, DOLPP1

Subsystem: N-glycan metabolism